One subsystem of 480.345 (emmamglass/PATHGENN), a genome-scale metabolic model of Moraxella catarrhalis: 3 reactions and 1 gene.
The model file names no subsystems; reactions are grouped by the subsystem or pathway that their identifiers have in BiGG, VMH, KEGG or MetaCyc, so a group may be only a fragment of its pathway.
Gene identifiers with a prefix, such as mcs:DR90_1803, appear to be sequence matches in KEGG and can belong to other species.

1. rxn07689, EC 2.3.1.16
   (+)-7-Isojasmonic acid CoA + Acetyl-CoA <=> 3-Oxo-OPC4-CoA + CoA  (cytosol)
   Genes: mcs:DR90_1803

2. rxn07681, EC 2.3.1.16
   OPC6-CoA + Acetyl-CoA <=> 3-Oxo-OPC8-CoA + CoA  (cytosol)
   Genes: mcs:DR90_1803

3. rxn07685, EC 2.3.1.16
   OPC4-CoA + Acetyl-CoA <=> 3-Oxo-OPC6-CoA + CoA  (cytosol)
   Genes: mcs:DR90_1803

Subsystem: alpha-Linolenic acid metabolism